One subsystem of AGORA2 Escherichia coli P0302308 12, a genome-scale metabolic model of Escherichia coli P0302308 12, version 2.01: 127 reactions and 10 genes.

reaction | equation | compartment | EC | gene rule | PMID
2-methylpropionyl-ACPmalonyl-[acyl-carrier-protein] C-acyltransferase (decarboxylating) | 2-methylpropionyl-ACP,isobutyryl-ACP + proton + Malonyl-[acyl-carrier protein] → 4-methyl-3-oxo-pentanoyl-ACP + acyl carrier protein + Carbon dioxide | cytosol | 2.3.1.41 | ECP030230812_RS18125 and ECP030230812_RS18145 | -
4-methyl-3-oxo-pentanoyl-ACPNADP+ oxidoreductase | 4-methyl-3-oxo-pentanoyl-ACP + proton + Nicotinamide adenine dinucleotide phosphate - reduced ⇌ 4-methyl-3-hydroxy-pentanoyl-ACP + Nicotinamide adenine dinucleotide phosphate | cytosol | 1.1.1.100 | ECP030230812_RS02545 or ECP030230812_RS18135 | -
3-methylbutanoyl-ACPmalonyl-[acyl-carrier-protein] C-acyltransferase (decarboxylating) | 3-methylbutanoyl-ACP,isovaleryl-ACP + proton + Malonyl-[acyl-carrier protein] → 5-methyl-3-oxo-hexanoyl-ACP + acyl carrier protein + Carbon dioxide | cytosol | 2.3.1.41 | ECP030230812_RS18125 and ECP030230812_RS18145 | -
5-methyl-3-oxo-hexanoyl-ACPNADP+ oxidoreductase | 5-methyl-3-oxo-hexanoyl-ACP + proton + Nicotinamide adenine dinucleotide phosphate - reduced ⇌ 5-methyl-3-hydroxy-hexanoyl-ACP + Nicotinamide adenine dinucleotide phosphate | cytosol | 1.1.1.100 | ECP030230812_RS02545 or ECP030230812_RS18135 | -
5-methyl-3-hydroxy-hexanoyl-ACP hydro-lyase | 5-methyl-3-hydroxy-hexanoyl-ACP → 5-methyl-trans-hex-2-enoyl-ACP + Water | cytosol | 4.2.1.59 | - | -
5-methyl-trans-hex-2-enoyl-ACPNAD+ oxidoreductase (A-specific) | 5-methyl-trans-hex-2-enoyl-ACP + proton + Nicotinamide adenine dinucleotide - reduced → 5-methyl-hexanoyl-ACP + Nicotinamide adenine dinucleotide | cytosol | 1.3.1.9 | ECP030230812_RS17255 | -
5-methyl-hexanoyl-ACPmalonyl-[acyl-carrier-protein] C-acyltransferase (decarboxylating) | 5-methyl-hexanoyl-ACP + proton + Malonyl-[acyl-carrier protein] → 7-methyl-3-oxo-octanoyl-ACP + acyl carrier protein + Carbon dioxide | cytosol | 2.3.1.41 | ECP030230812_RS18125 and ECP030230812_RS18145 | -
7-methyl-3-oxo-octanoyl-ACPNADP+ oxidoreductase | 7-methyl-3-oxo-octanoyl-ACP + proton + Nicotinamide adenine dinucleotide phosphate - reduced ⇌ 7-methyl-3-hydroxy-octanoyl-ACP + Nicotinamide adenine dinucleotide phosphate | cytosol | 1.1.1.100 | ECP030230812_RS02545 or ECP030230812_RS18135 | -
7-methyl-3-hydroxy-octanoyl-ACP hydro-lyase | 7-methyl-3-hydroxy-octanoyl-ACP → 7-methyl-trans-oct-2-enoyl-ACP + Water | cytosol | 4.2.1.59 | - | -
7-methyl-trans-oct-2-enoyl-ACPNAD+ oxidoreductase (A-specific) | 7-methyl-trans-oct-2-enoyl-ACP + proton + Nicotinamide adenine dinucleotide - reduced → 7-methyl-octanoyl-ACP + Nicotinamide adenine dinucleotide | cytosol | 1.3.1.9 | ECP030230812_RS17255 | -
7-methyl-octanoyl-ACPmalonyl-[acyl-carrier-protein] C-acyltransferase (decarboxylating) | 7-methyl-octanoyl-ACP + proton + Malonyl-[acyl-carrier protein] → 9-methyl-3-oxo-decanoyl-ACP + acyl carrier protein + Carbon dioxide | cytosol | 2.3.1.41 | ECP030230812_RS18145 and ECP030230812_RS18125 | -
9-methyl-3-oxo-decanoyl-ACPNADP+ oxidoreductase | 9-methyl-3-oxo-decanoyl-ACP + proton + Nicotinamide adenine dinucleotide phosphate - reduced ⇌ 9-methyl-3-hydroxy-decanoyl-ACP + Nicotinamide adenine dinucleotide phosphate | cytosol | 1.1.1.100 | ECP030230812_RS02545 or ECP030230812_RS18135 | -
9-methyl-3-hydroxy-decanoyl-ACP hydro-lyase | 9-methyl-3-hydroxy-decanoyl-ACP → 9-methyl-trans-dec-2-enoyl-ACP + Water | cytosol | 4.2.1.59 | - | -
9-methyl-trans-dec-2-enoyl-ACPNAD+ oxidoreductase (A-specific) | 9-methyl-trans-dec-2-enoyl-ACP + proton + Nicotinamide adenine dinucleotide - reduced → 9-methyl-decanoyl-ACP + Nicotinamide adenine dinucleotide | cytosol | 1.3.1.9 | ECP030230812_RS17255 | -
9-methyl-decanoyl-ACPmalonyl-[acyl-carrier-protein] C-acyltransferase (decarboxylating) | 9-methyl-decanoyl-ACP + proton + Malonyl-[acyl-carrier protein] → 11-methyl-3-oxo-dodecanoyl-ACP + acyl carrier protein + Carbon dioxide | cytosol | 2.3.1.41 | ECP030230812_RS18145 and ECP030230812_RS18125 | -
11-methyl-3-oxo-dodecanoyl-ACPNADP+ oxidoreductase | 11-methyl-3-oxo-dodecanoyl-ACP + proton + Nicotinamide adenine dinucleotide phosphate - reduced ⇌ 11-methyl-3-hydroxy-dodecanoyl-ACP + Nicotinamide adenine dinucleotide phosphate | cytosol | 1.1.1.100 | ECP030230812_RS02545 or ECP030230812_RS18135 | -
11-methyl-3-hydroxy-dodecanoyl-ACP hydro-lyase | 11-methyl-3-hydroxy-dodecanoyl-ACP → 11-methyl-trans-dodec-2-enoyl-ACP + Water | cytosol | 4.2.1.59 | - | -
11-methyl-trans-dodec-2-enoyl-ACPNAD+ oxidoreductase (A-specific) | 11-methyl-trans-dodec-2-enoyl-ACP + proton + Nicotinamide adenine dinucleotide - reduced → 11-methyl-dodecanoyl-ACP + Nicotinamide adenine dinucleotide | cytosol | 1.3.1.9 | ECP030230812_RS17255 | -
11-methyl-dodecanoyl-ACPmalonyl-[acyl-carrier-protein] C-acyltransferase (decarboxylating) | 11-methyl-dodecanoyl-ACP + proton + Malonyl-[acyl-carrier protein] → 13-methyl-3-oxo-tetra-decanoyl-ACP + acyl carrier protein + Carbon dioxide | cytosol | 2.3.1.41 | ECP030230812_RS18145 and ECP030230812_RS18125 | -
13-methyl-3-oxo-tetra-decanoyl-ACPNADP+ oxidoreductase | 13-methyl-3-oxo-tetra-decanoyl-ACP + proton + Nicotinamide adenine dinucleotide phosphate - reduced ⇌ 13-methyl-3-hydroxy-tetra-decanoyl-ACP + Nicotinamide adenine dinucleotide phosphate | cytosol | 1.1.1.100 | ECP030230812_RS18135 or ECP030230812_RS02545 | -
13-methyl-3-hydroxy-tetra-decanoyl-ACP hydro-lyase | 13-methyl-3-hydroxy-tetra-decanoyl-ACP → 13-methyl-trans-tetra-dec-2-enoyl-ACP + Water | cytosol | 4.2.1.59 | - | -
13-methyl-trans-tetra-dec-2-enoyl-ACPNAD+ oxidoreductase (A-specific) | 13-methyl-trans-tetra-dec-2-enoyl-ACP + proton + Nicotinamide adenine dinucleotide - reduced → 13-methyl-tetra-decanoyl-ACP + Nicotinamide adenine dinucleotide | cytosol | 1.3.1.9 | ECP030230812_RS17255 | -
13-methyl-tetra-decanoyl-ACPmalonyl-[acyl-carrier-protein] C-acyltransferase (decarboxylating) | 13-methyl-tetra-decanoyl-ACP + proton + Malonyl-[acyl-carrier protein] → 15-methyl-3-oxo-hexa-decanoyl-ACP + acyl carrier protein + Carbon dioxide | cytosol | 2.3.1.41 | ECP030230812_RS18145 and ECP030230812_RS18125 | -
15-methyl-3-oxo-hexa-decanoyl-ACPNADP+ oxidoreductase | 15-methyl-3-oxo-hexa-decanoyl-ACP + proton + Nicotinamide adenine dinucleotide phosphate - reduced ⇌ 15-methyl-3-hydroxy-hexa-decanoyl-ACP + Nicotinamide adenine dinucleotide phosphate | cytosol | 1.1.1.100 | ECP030230812_RS18135 or ECP030230812_RS02545 | -
15-methyl-3-hydroxy-hexa-decanoyl-ACP hydro-lyase | 15-methyl-3-hydroxy-hexa-decanoyl-ACP → 15-methyl-trans-hexa-dec-2-enoyl-ACP + Water | cytosol | 4.2.1.59 | - | -
15-methyl-trans-hexa-dec-2-enoyl-ACPNAD+ oxidoreductase (A-specific) | 15-methyl-trans-hexa-dec-2-enoyl-ACP + proton + Nicotinamide adenine dinucleotide - reduced → 15-methyl-hexa-decanoyl-ACP + Nicotinamide adenine dinucleotide | cytosol | 1.3.1.9 | ECP030230812_RS17255 | -
4-methyl-3-oxo-hexanoyl-ACPmalonyl-[acyl-carrier-protein] C-acyltransferase (decarboxylating) | 2-methylbutanoyl-ACP,2-methylbutyryl-ACP + proton + Malonyl-[acyl-carrier protein] → 4-methyl-3-oxo-hexanoyl-ACP + acyl carrier protein + Carbon dioxide | cytosol | 2.3.1.41 | ECP030230812_RS18125 and ECP030230812_RS18145 | -
4-methyl-3-oxo-hexanoyl-ACPNADP+ oxidoreductase | 4-methyl-3-oxo-hexanoyl-ACP + proton + Nicotinamide adenine dinucleotide phosphate - reduced ⇌ 4-methyl-3-hydroxy-hexanoyl-ACP + Nicotinamide adenine dinucleotide phosphate | cytosol | 1.1.1.100 | ECP030230812_RS18135 or ECP030230812_RS02545 | -
4-methyl-3-hydroxy-hexanoyl-ACP hydro-lyase | 4-methyl-3-hydroxy-hexanoyl-ACP → 4-methyl-trans-hex-2-enoyl-ACP + Water | cytosol | 4.2.1.59 | - | -
4-methyl-trans-hex-2-enoyl-ACPNAD+ oxidoreductase (A-specific) | 4-methyl-trans-hex-2-enoyl-ACP + proton + Nicotinamide adenine dinucleotide - reduced → 4-methyl-hexanoyl-ACP + Nicotinamide adenine dinucleotide | cytosol | 1.3.1.9 | ECP030230812_RS17255 | -
4-methyl-hexanoyl-ACPmalonyl-[acyl-carrier-protein] C-acyltransferase (decarboxylating) | 4-methyl-hexanoyl-ACP + proton + Malonyl-[acyl-carrier protein] → 6-methyl-3-oxo-octanoyl-ACP + acyl carrier protein + Carbon dioxide | cytosol | 2.3.1.41 | ECP030230812_RS18125 and ECP030230812_RS18145 | -
6-methyl-3-oxo-octanoyl-ACPNADP+ oxidoreductase | 6-methyl-3-oxo-octanoyl-ACP + proton + Nicotinamide adenine dinucleotide phosphate - reduced ⇌ 6-methyl-3-hydroxy-octanoyl-ACP + Nicotinamide adenine dinucleotide phosphate | cytosol | 1.1.1.100 | ECP030230812_RS18135 or ECP030230812_RS02545 | -
6-methyl-3-hydroxy-octanoyl-ACP hydro-lyase | 6-methyl-3-hydroxy-octanoyl-ACP → 6-methyl-trans-oct-2-enoyl-ACP + Water | cytosol | 4.2.1.59 | - | -
6-methyl-trans-oct-2-enoyl-ACPNAD+ oxidoreductase (A-specific) | 6-methyl-trans-oct-2-enoyl-ACP + proton + Nicotinamide adenine dinucleotide - reduced → 6-methyl-octanoyl-ACP + Nicotinamide adenine dinucleotide | cytosol | 1.3.1.9 | ECP030230812_RS17255 | -
6-methyl-octanoyl-ACPmalonyl-[acyl-carrier-protein] C-acyltransferase (decarboxylating) | 6-methyl-octanoyl-ACP + proton + Malonyl-[acyl-carrier protein] → 8-methyl-3-oxo-decanoyl-ACP + acyl carrier protein + Carbon dioxide | cytosol | 2.3.1.41 | ECP030230812_RS18125 and ECP030230812_RS18145 | -
8-methyl-3-oxo-decanoyl-ACPNADP+ oxidoreductase | 8-methyl-3-oxo-decanoyl-ACP + proton + Nicotinamide adenine dinucleotide phosphate - reduced ⇌ 8-methyl-3-hydroxy-decanoyl-ACP + Nicotinamide adenine dinucleotide phosphate | cytosol | 1.1.1.100 | ECP030230812_RS02545 or ECP030230812_RS18135 | -
8-methyl-3-hydroxy-decanoyl-ACP hydro-lyase | 8-methyl-3-hydroxy-decanoyl-ACP → 8-methyl-trans-dec-2-enoyl-ACP + Water | cytosol | 4.2.1.59 | - | -
8-methyl-trans-dec-2-enoyl-ACPNAD+ oxidoreductase (A-specific) | 8-methyl-trans-dec-2-enoyl-ACP + proton + Nicotinamide adenine dinucleotide - reduced → 8-methyl-decanoyl-ACP + Nicotinamide adenine dinucleotide | cytosol | 1.3.1.9 | ECP030230812_RS17255 | -
8-methyl-decanoyl-ACPmalonyl-[acyl-carrier-protein] C-acyltransferase (decarboxylating) | 8-methyl-decanoyl-ACP + proton + Malonyl-[acyl-carrier protein] → 10-methyl-3-oxo-dodecanoyl-ACP + acyl carrier protein + Carbon dioxide | cytosol | 2.3.1.41 | ECP030230812_RS18125 and ECP030230812_RS18145 | -
10-methyl-3-oxo-dodecanoyl-ACPNADP+ oxidoreductase | 10-methyl-3-oxo-dodecanoyl-ACP + proton + Nicotinamide adenine dinucleotide phosphate - reduced ⇌ 10-methyl-3-hydroxy-dodecanoyl-ACP + Nicotinamide adenine dinucleotide phosphate | cytosol | 1.1.1.100 | ECP030230812_RS18135 or ECP030230812_RS02545 | -
10-methyl-3-hydroxy-dodecanoyl-ACP hydro-lyase | 10-methyl-3-hydroxy-dodecanoyl-ACP → 10-methyl-trans-dodec-2-enoyl-ACP + Water | cytosol | 4.2.1.59 | - | -
10-methyl-trans-dodec-2-enoyl-ACPNAD+ oxidoreductase (A-specific) | 10-methyl-trans-dodec-2-enoyl-ACP + proton + Nicotinamide adenine dinucleotide - reduced → 10-methyl-dodecanoyl-ACP + Nicotinamide adenine dinucleotide | cytosol | 1.3.1.9 | ECP030230812_RS17255 | -
10-methyl-dodecanoyl-ACPmalonyl-[acyl-carrier-protein] C-acyltransferase (decarboxylating) | 10-methyl-dodecanoyl-ACP + proton + Malonyl-[acyl-carrier protein] → 12-methyl-3-oxo-tetra-decanoyl-ACP + acyl carrier protein + Carbon dioxide | cytosol | 2.3.1.41 | ECP030230812_RS18145 and ECP030230812_RS18125 | -
12-methyl-3-oxo-tetra-decanoyl-ACPNADP+ oxidoreductase | 12-methyl-3-oxo-tetra-decanoyl-ACP + proton + Nicotinamide adenine dinucleotide phosphate - reduced ⇌ 12-methyl-3-hydroxy-tetra-decanoyl-ACP + Nicotinamide adenine dinucleotide phosphate | cytosol | 1.1.1.100 | ECP030230812_RS18135 or ECP030230812_RS02545 | -
12-methyl-3-hydroxy-tetra-decanoyl-ACP hydro-lyase | 12-methyl-3-hydroxy-tetra-decanoyl-ACP → 12-methyl-trans-tetra-dec-2-enoyl-ACP + Water | cytosol | 4.2.1.59 | - | -
12-methyl-trans-tetra-dec-2-enoyl-ACPNAD+ oxidoreductase (A-specific) | 12-methyl-trans-tetra-dec-2-enoyl-ACP + proton + Nicotinamide adenine dinucleotide - reduced → 12-methyl-tetra-decanoyl-ACP + Nicotinamide adenine dinucleotide | cytosol | 1.3.1.9 | ECP030230812_RS17255 | -
12-methyl-tetra-decanoyl-ACPmalonyl-[acyl-carrier-protein] C-acyltransferase (decarboxylating) | 12-methyl-tetra-decanoyl-ACP + proton + Malonyl-[acyl-carrier protein] → 14-methyl-3-oxo-hexa-decanoyl-ACP + acyl carrier protein + Carbon dioxide | cytosol | 2.3.1.41 | ECP030230812_RS18145 and ECP030230812_RS18125 | -
14-methyl-3-oxo-hexa-decanoyl-ACPNADP+ oxidoreductase | 14-methyl-3-oxo-hexa-decanoyl-ACP + proton + Nicotinamide adenine dinucleotide phosphate - reduced ⇌ 14-methyl-3-hydroxy-hexa-decanoyl-ACP + Nicotinamide adenine dinucleotide phosphate | cytosol | 1.1.1.100 | ECP030230812_RS02545 or ECP030230812_RS18135 | -
14-methyl-3-hydroxy-hexa-decanoyl-ACP hydro-lyase | 14-methyl-3-hydroxy-hexa-decanoyl-ACP → 14-methyl-trans-hexa-dec-2-enoyl-ACP + Water | cytosol | 4.2.1.59 | - | -
14-methyl-trans-hexa-dec-2-enoyl-ACPNAD+ oxidoreductase (A-specific) | 14-methyl-trans-hexa-dec-2-enoyl-ACP + proton + Nicotinamide adenine dinucleotide - reduced → 14-methyl-hexa-decanoyl-ACP + Nicotinamide adenine dinucleotide | cytosol | 1.3.1.9 | ECP030230812_RS17255 | -
10-methyl-trans-undec-2-enoyl-ACPNAD+ oxidoreductase (A-specific) | 10-methyl-trans-undec-2-enoyl-ACP + proton + Nicotinamide adenine dinucleotide - reduced → 10-methyl-undecanoyl-ACP + Nicotinamide adenine dinucleotide | cytosol | 1.3.1.9 | ECP030230812_RS17255 | -
10-methyl-undecanoyl-ACPmalonyl-[acyl-carrier-protein] C-acyltransferase (decarboxylating) | 10-methyl-undecanoyl-ACP + proton + Malonyl-[acyl-carrier protein] → 12-methyl-3-oxo-tridecanoyl-ACP + acyl carrier protein + Carbon dioxide | cytosol | 2.3.1.41 | ECP030230812_RS18125 and ECP030230812_RS18145 | -
12-methyl-3-oxo-tridecanoyl-ACPNADP+ oxidoreductase | 12-methyl-3-oxo-tridecanoyl-ACP + proton + Nicotinamide adenine dinucleotide phosphate - reduced ⇌ 12-methyl-3-hydroxy-tridecanoyl-ACP + Nicotinamide adenine dinucleotide phosphate | cytosol | 1.1.1.100 | ECP030230812_RS18135 or ECP030230812_RS02545 | -
12-methyl-trans-tridec-2-enoyl-ACPNAD+ oxidoreductase (A-specific) | 12-methyl-trans-tridec-2-enoyl-ACP + proton + Nicotinamide adenine dinucleotide - reduced → 12-methyl-tridecanoyl-ACP + Nicotinamide adenine dinucleotide | cytosol | 1.3.1.9 | ECP030230812_RS17255 | -
12-methyl-tridecanoyl-ACPmalonyl-[acyl-carrier-protein] C-acyltransferase (decarboxylating) | 12-methyl-tridecanoyl-ACP + proton + Malonyl-[acyl-carrier protein] → 14-methyl-3-oxo-pentadecanoyl-ACP + acyl carrier protein + Carbon dioxide | cytosol | 2.3.1.41 | ECP030230812_RS18145 and ECP030230812_RS18125 | -
14-methyl-3-oxo-pentadecanoyl-ACPNADP+ oxidoreductase | 14-methyl-3-oxo-pentadecanoyl-ACP + proton + Nicotinamide adenine dinucleotide phosphate - reduced ⇌ 14-methyl-3-hydroxy-pentadecanoyl-ACP + Nicotinamide adenine dinucleotide phosphate | cytosol | 1.1.1.100 | ECP030230812_RS18135 or ECP030230812_RS02545 | -
14-methyl-trans-pentadec-2-enoyl-ACPNAD+ oxidoreductase (A-specific) | 14-methyl-trans-pentadec-2-enoyl-ACP + proton + Nicotinamide adenine dinucleotide - reduced → 14-methyl-pentadecanoyl-ACP + Nicotinamide adenine dinucleotide | cytosol | 1.3.1.9 | ECP030230812_RS17255 | -
4-methyl-trans-pent-2-enoyl-ACPNAD+ oxidoreductase (A-specific) | 4-methyl-trans-pent-2-enoyl-ACP + proton + Nicotinamide adenine dinucleotide - reduced → 4-methyl-pentanoyl-ACP + Nicotinamide adenine dinucleotide | cytosol | 1.3.1.9 | ECP030230812_RS17255 | -
4-methyl-pentanoyl-ACPmalonyl-[acyl-carrier-protein] C-acyltransferase (decarboxylating) | 4-methyl-pentanoyl-ACP + proton + Malonyl-[acyl-carrier protein] → 6-methyl-3-oxo-heptanoyl-ACP + acyl carrier protein + Carbon dioxide | cytosol | 2.3.1.41 | ECP030230812_RS18125 and ECP030230812_RS18145 | -
6-methyl-3-oxo-heptanoyl-ACPNADP+ oxidoreductase | 6-methyl-3-oxo-heptanoyl-ACP + proton + Nicotinamide adenine dinucleotide phosphate - reduced ⇌ 6-methyl-3-hydroxy-heptanoyl-ACP + Nicotinamide adenine dinucleotide phosphate | cytosol | 1.1.1.100 | ECP030230812_RS18135 or ECP030230812_RS02545 | -
6-methyl-trans-hept-2-enoyl-ACPNAD+ oxidoreductase (A-specific) | 6-methyl-trans-hept-2-enoyl-ACP + proton + Nicotinamide adenine dinucleotide - reduced → 6-methyl-heptanoyl-ACP + Nicotinamide adenine dinucleotide | cytosol | 1.3.1.9 | ECP030230812_RS17255 | -
6-methyl-heptanoyl-ACPmalonyl-[acyl-carrier-protein] C-acyltransferase (decarboxylating) | 6-methyl-heptanoyl-ACP + proton + Malonyl-[acyl-carrier protein] → 8-methyl-3-oxo-nonanoyl-ACP + acyl carrier protein + Carbon dioxide | cytosol | 2.3.1.41 | ECP030230812_RS18145 and ECP030230812_RS18125 | -
8-methyl-3-oxo-nonanoyl-ACPNADP+ oxidoreductase | 8-methyl-3-oxo-nonanoyl-ACP + proton + Nicotinamide adenine dinucleotide phosphate - reduced ⇌ 8-methyl-3-hydroxy-nonanoyl-ACP + Nicotinamide adenine dinucleotide phosphate | cytosol | 1.1.1.100 | ECP030230812_RS02545 or ECP030230812_RS18135 | -
8-methyl-trans-non-2-enoyl-ACPNAD+ oxidoreductase (A-specific) | 8-methyl-trans-non-2-enoyl-ACP + proton + Nicotinamide adenine dinucleotide - reduced → 8-methyl-nonanoyl-ACP + Nicotinamide adenine dinucleotide | cytosol | 1.3.1.9 | ECP030230812_RS17255 | -
8-methyl-nonanoyl-ACPmalonyl-[acyl-carrier-protein] C-acyltransferase (decarboxylating) | 8-methyl-nonanoyl-ACP + proton + Malonyl-[acyl-carrier protein] → 10-methyl-3-oxo-undecanoyl-ACP + acyl carrier protein + Carbon dioxide | cytosol | 2.3.1.41 | ECP030230812_RS18145 and ECP030230812_RS18125 | -
10-methyl-3-oxo-undecanoyl-ACPNADP+ oxidoreductase | 10-methyl-3-oxo-undecanoyl-ACP + proton + Nicotinamide adenine dinucleotide phosphate - reduced ⇌ 10-methyl-3-hydroxy-undecanoyl-ACP + Nicotinamide adenine dinucleotide phosphate | cytosol | 1.1.1.100 | ECP030230812_RS02545 or ECP030230812_RS18135 | -
3-hydroxyacyl-CoA dehydratase (3-hydroxyisobutyryl-CoA) | 2-Methylprop-2-enoyl-CoA + Water → (S)-3-Hydroxyisobutyryl-CoA | cytosol | 4.2.1.17 | ECP030230812_RS04585 or ECP030230812_RS12195 | -
3-hydroxyacyl-CoA ((R)-3-hydroxybutanoyl-CoA) | (R)-3-hydroxybutanoyl-CoA(4-) ⇌ crotonoyl-CoA(4-) + Water | cytosol | 4.2.1.55 | ECP030230812_RS02555 | -
3-hydroxyacyl-CoA dehydratase (3-hydroxybutanoyl-CoA) | (S)-3-hydroxybutanoyl-CoA(4-) ⇌ crotonoyl-CoA(4-) + Water | cytosol | 4.2.1.17 | ECP030230812_RS12195 or ECP030230812_RS04585 | -
2-Methylprop-2-enoyl-CoA (2-Methylbut-2-enoyl-CoA) | 2-methylcrotonoyl-CoA(4-) + Water ⇌ (2S,3S)-3-hydroxy-2-methylbutanoyl-CoA(4-) | cytosol | 4.2.1.17 | ECP030230812_RS12195 or ECP030230812_RS04585 | -
3-hydroxyacyl-CoA dehydrogenase (2-Methylacetoacetyl-CoA) | (2S,3S)-3-hydroxy-2-methylbutanoyl-CoA(4-) + Nicotinamide adenine dinucleotide ⇌ 2-methylacetoacetyl-CoA(4-) + proton + Nicotinamide adenine dinucleotide - reduced | cytosol | 1.1.1.35 | (ECP030230812_RS12195 or ECP030230812_RS04585) and unknown gene | -
Fatty-Acid- Coenzyme A Ligase (Tetradecanoate) | ATP + Coenzyme A + tetradecanoate (n-C14:0) → AMP + Diphosphate + Tetradecanoyl-CoA (n-C14:0CoA) | cytosol | 6.2.1.3 | ECP030230812_RS14980 | -
C160 Fatty Acid Activation | ATP + Coenzyme A + Hexadecanoate (n-C16:0) → AMP + Palmitoyl-CoA (n-C16:0CoA) + Diphosphate | cytosol | 6.2.1.3 | ECP030230812_RS14980 | -
Fatty-Acid- Coenzyme A Ligase (Hexadecenoate) | ATP + Coenzyme A + Hexadecenoate (n-C16:1) ⇌ AMP + Hexadecenoyl-CoA (n-C16:1CoA) + Diphosphate | cytosol | - | ECP030230812_RS14980 | -
C180 Fatty Acid Activation | ATP + Coenzyme A + octadecanoate (n-C18:0) → AMP + Diphosphate + Stearoyl-CoA (n-C18:0CoA) | cytosol | 6.2.1.3 | ECP030230812_RS14980 | -
C181 Fatty Acid Activation | ATP + Coenzyme A + octadecenoate (n-C18:1) → AMP + Octadecenoyl-CoA (n-C18:1CoA) + Diphosphate | cytosol | 6.2.1.3 | ECP030230812_RS14980 | -
fatty-acid--CoA ligase (ANTEISO15) | ATP + Coenzyme A + Fatty acid (Anteiso-C15:0) ⇌ fa4coa,Anteiso-C15:0 CoA Anteisopentadecanoyl-CoA + AMP + Diphosphate | cytosol | 6.2.1.3 | ECP030230812_RS14980 | -
fatty-acid--CoA ligase (ANTEISO17) | ATP + Coenzyme A + Fatty acid (Anteiso-C17:0) ⇌ fa12coa,Anteiso-C17:0 CoA Anteisoheptadecanoyl-CoA + AMP + Diphosphate | cytosol | 6.2.1.3 | ECP030230812_RS14980 | -
fatty-acid--CoA ligase (ISO14) | ATP + Coenzyme A + Fatty acid (Iso-C14:0) ⇌ AMP + fa1coa,Iso-C14:0 CoA Isotetradecanoyl-CoA + Diphosphate | cytosol | 6.2.1.3 | ECP030230812_RS14980 | -
fatty-acid--CoA ligase (ISO15) | ATP + Coenzyme A + Fatty acid (Iso-C15:0) ⇌ AMP + fa3coa,Iso-C15:0 CoA Isopentadecanoyl-CoA + Diphosphate | cytosol | 6.2.1.3 | ECP030230812_RS14980 | -
fatty-acid--CoA ligase (ISO16) | ATP + Coenzyme A + Fatty acid (iso-C16:0) ⇌ AMP + fa6coa,Iso-C16:0 CoA Isohexadecanoyl-CoA + Diphosphate | cytosol | 6.2.1.3 | ECP030230812_RS14980 | -
fatty-acid--CoA ligase (ISO17) | ATP + Coenzyme A + Fatty acid (Iso-C17:0) ⇌ AMP + fa11coa, Iso-C17:0 CoA Isoheptadecanoyl-CoA + Diphosphate | cytosol | 6.2.1.3 | ECP030230812_RS14980 | -
3-hydroxyacyl-CoA dehydrogenase (acetoacetyl-CoA) | Acetoacetyl-CoA + proton + Nicotinamide adenine dinucleotide - reduced ⇌ (S)-3-hydroxybutanoyl-CoA(4-) + Nicotinamide adenine dinucleotide | cytosol | 1.1.1.35 | unknown gene and (ECP030230812_RS04585 or ECP030230812_RS12195) | -
3-hydroxyacyl-CoA dehydrogenase (3-oxohexanoyl-CoA) | 3-Oxohexanoyl-CoA + proton + Nicotinamide adenine dinucleotide - reduced ⇌ (S)-3-Hydroxyhexanoyl-CoA + Nicotinamide adenine dinucleotide | cytosol | 1.1.1.35 | unknown gene and (ECP030230812_RS04585 or ECP030230812_RS12195) | -
3-hydroxyacyl-CoA dehydrogenase (3-oxooctanoyl-CoA) | 3-Oxooctanoyl-CoA + proton + Nicotinamide adenine dinucleotide - reduced ⇌ (S)-3-Hydroxyoctanoyl-CoA + Nicotinamide adenine dinucleotide | cytosol | 1.1.1.35 | unknown gene and (ECP030230812_RS12195 or ECP030230812_RS04585) | -
3-hydroxyacyl-CoA dehydratase (3-hydroxyoctanoyl-CoA) | (S)-3-Hydroxyoctanoyl-CoA ⇌ Water + trans-Oct-2-enoyl-CoA | cytosol | 4.2.1.17 | ECP030230812_RS12195 or ECP030230812_RS04585 | -
3-hydroxyacyl-CoA dehydrogenase (3-oxodecanoyl-CoA) | 3-Oxodecanoyl-CoA + proton + Nicotinamide adenine dinucleotide - reduced ⇌ (S)-3-Hydroxydecanoyl-CoA + Nicotinamide adenine dinucleotide | cytosol | 1.1.1.35 | unknown gene and (ECP030230812_RS04585 or ECP030230812_RS12195) | -
3-hydroxyacyl-CoA dehydratase (3-hydroxydecanoyl-CoA) | (S)-3-Hydroxydecanoyl-CoA ⇌ trans-Dec-2-enoyl-CoA + Water | cytosol | 4.2.1.17 | ECP030230812_RS04585 or ECP030230812_RS12195 | -
3-hydroxyacyl-CoA dehydrogenase (3-oxododecanoyl-CoA) | 3-Oxododecanoyl-CoA + proton + Nicotinamide adenine dinucleotide - reduced ⇌ (S)-3-Hydroxydodecanoyl-CoA + Nicotinamide adenine dinucleotide | cytosol | 1.1.1.35 | unknown gene and (ECP030230812_RS04585 or ECP030230812_RS12195) | -
3-hydroxyacyl-CoA dehydratase (3-hydroxydodecanoyl-CoA) | (S)-3-Hydroxydodecanoyl-CoA ⇌ trans-Dodec-2-enoyl-CoA + Water | cytosol | 4.2.1.17 | ECP030230812_RS04585 or ECP030230812_RS12195 | -
3-hydroxyacyl-CoA dehydrogenase (3-oxotetradecanoyl-CoA) | 3-Oxotetradecanoyl-CoA + proton + Nicotinamide adenine dinucleotide - reduced ⇌ (S)-3-Hydroxytetradecanoyl-CoA + Nicotinamide adenine dinucleotide | cytosol | 1.1.1.35 | (ECP030230812_RS12195 or ECP030230812_RS04585) and unknown gene | -
3-hydroxyacyl-CoA dehydratase (3-hydroxytetradecanoyl-CoA) | (S)-3-Hydroxytetradecanoyl-CoA ⇌ Water + trans-Tetradec-2-enoyl-CoA | cytosol | 4.2.1.17 | ECP030230812_RS04585 or ECP030230812_RS12195 | -
3-hydroxyacyl-CoA dehydrogenase (3-oxohexadecanoyl-CoA) | 3-oxopalmitoyl-CoA(4-) + proton + Nicotinamide adenine dinucleotide - reduced ⇌ (S)-3-Hydroxyhexadecanoyl-CoA + Nicotinamide adenine dinucleotide | cytosol | 1.1.1.35 | unknown gene and (ECP030230812_RS12195 or ECP030230812_RS04585) | -
3-hydroxyacyl-CoA dehydratase (3-hydroxyhexadecanoyl-CoA) | (S)-3-Hydroxyhexadecanoyl-CoA ⇌ Water + trans-Hexadec-2-enoyl-CoA | cytosol | 4.2.1.17 | ECP030230812_RS12195 or ECP030230812_RS04585 | -
3-hydroxyadipyl-CoA dehydrogenase (NADH) | (3S)-3-Hydroxyadipyl-CoA + Nicotinamide adenine dinucleotide → proton + Nicotinamide adenine dinucleotide - reduced + 3-Oxoadipyl-CoA | cytosol | 1.1.1.35 | unknown gene and (ECP030230812_RS04585 or ECP030230812_RS12195) | -
beta-ketoacyl-ACP synthase | Acetyl-ACP + proton + Malonyl-[acyl-carrier protein] → acyl carrier protein + Acetoacetyl-ACP + Carbon dioxide | cytosol | 2.3.1.41 | (ECP030230812_RS18145 and ECP030230812_RS18125) or ECP030230812_RS12275 | -
3-oxoacyl-[acyl-carrier-protein] reductase (n-C4:0) | Acetoacetyl-ACP + proton + Nicotinamide adenine dinucleotide phosphate - reduced ⇌ (3R)-3-Hydroxyacyl-[acyl-carrier protein] + Nicotinamide adenine dinucleotide phosphate | cytosol | 1.1.1.100 | ECP030230812_RS02545 or ECP030230812_RS18135 | -
3-hydroxyacyl-[acyl-carrier-protein] dehydratase (n-C4:0) | (3R)-3-Hydroxyacyl-[acyl-carrier protein] → But-2-enoyl-[acyl-carrier protein] + Water | cytosol | 4.2.1.59 | - | -
enoyl-[acyl-carrier-protein] reductase (NADH) (n-C4:0) | But-2-enoyl-[acyl-carrier protein] + proton + Nicotinamide adenine dinucleotide - reduced → Butyryl-ACP (n-C4:0ACP) + Nicotinamide adenine dinucleotide | cytosol | 1.3.1.9 | ECP030230812_RS17255 | -
3-oxoacyl-[acyl-carrier-protein] synthase (n-C6:0) | Butyryl-ACP (n-C4:0ACP) + proton + Malonyl-[acyl-carrier protein] → 3-Oxohexanoyl-[acyl-carrier protein] + acyl carrier protein + Carbon dioxide | cytosol | 2.3.1.41 | (ECP030230812_RS18125 and ECP030230812_RS18145) or ECP030230812_RS12275 | -
3-oxoacyl-[acyl-carrier-protein] reductase (n-C6:0) | 3-Oxohexanoyl-[acyl-carrier protein] + proton + Nicotinamide adenine dinucleotide phosphate - reduced ⇌ (R)-3-Hydroxyhexanoyl-[acyl-carrier protein] + Nicotinamide adenine dinucleotide phosphate | cytosol | 1.1.1.100 | ECP030230812_RS02545 or ECP030230812_RS18135 | -
3-hydroxyacyl-[acyl-carrier-protein] dehydratase (n-C6:0) | (R)-3-Hydroxyhexanoyl-[acyl-carrier protein] → Water + trans-Hex-2-enoyl-[acyl-carrier protein] | cytosol | 4.2.1.59 | - | -
enoyl-[acyl-carrier-protein] reductase (NADH) (n-C6:0) | proton + Nicotinamide adenine dinucleotide - reduced + trans-Hex-2-enoyl-[acyl-carrier protein] → Hexanoyl-ACP (n-C6:0ACP) + Nicotinamide adenine dinucleotide | cytosol | 1.3.1.9 | ECP030230812_RS17255 | -
3-oxoacyl-[acyl-carrier-protein] synthase (n-C8:0) | proton + Hexanoyl-ACP (n-C6:0ACP) + Malonyl-[acyl-carrier protein] → 3-Oxooctanoyl-[acyl-carrier protein] + acyl carrier protein + Carbon dioxide | cytosol | 2.3.1.41 | (ECP030230812_RS18145 and ECP030230812_RS18125) or ECP030230812_RS12275 | -
3-oxoacyl-[acyl-carrier-protein] reductase (n-C8:0) | 3-Oxooctanoyl-[acyl-carrier protein] + proton + Nicotinamide adenine dinucleotide phosphate - reduced ⇌ (R)-3-Hydroxyoctanoyl-[acyl-carrier protein] + Nicotinamide adenine dinucleotide phosphate | cytosol | 1.1.1.100 | ECP030230812_RS18135 or ECP030230812_RS02545 | -
3-hydroxyacyl-[acyl-carrier-protein] dehydratase (n-C8:0) | (R)-3-Hydroxyoctanoyl-[acyl-carrier protein] → Water + trans-Oct-2-enoyl-[acyl-carrier protein] | cytosol | 4.2.1.59 | - | -
enoyl-[acyl-carrier-protein] reductase (NADH) (n-C8:0) | proton + Nicotinamide adenine dinucleotide - reduced + trans-Oct-2-enoyl-[acyl-carrier protein] → Nicotinamide adenine dinucleotide + Octanoyl-ACP (n-C8:0ACP) | cytosol | 1.3.1.9 | ECP030230812_RS17255 | -
3-oxoacyl-[acyl-carrier-protein] synthase (n-C10:0) | proton + Malonyl-[acyl-carrier protein] + Octanoyl-ACP (n-C8:0ACP) → 3-Oxodecanoyl-[acyl-carrier protein] + acyl carrier protein + Carbon dioxide | cytosol | 2.3.1.41 | (ECP030230812_RS18145 and ECP030230812_RS18125) or ECP030230812_RS12275 | -
3-oxoacyl-[acyl-carrier-protein] reductase (n-C10:0) | 3-Oxodecanoyl-[acyl-carrier protein] + proton + Nicotinamide adenine dinucleotide phosphate - reduced ⇌ (R)-3-Hydroxydecanoyl-[acyl-carrier protein] + Nicotinamide adenine dinucleotide phosphate | cytosol | 1.1.1.100 | ECP030230812_RS02545 or ECP030230812_RS18135 | -
3-hydroxyacyl-[acyl-carrier-protein] dehydratase (n-C10:0) | (R)-3-Hydroxydecanoyl-[acyl-carrier protein] → Water + trans-Dec-2-enoyl-[acyl-carrier protein] | cytosol | 4.2.1.59 | - | -
enoyl-[acyl-carrier-protein] reductase (NADH) (n-C10:0) | proton + Nicotinamide adenine dinucleotide - reduced + trans-Dec-2-enoyl-[acyl-carrier protein] → Decanoyl-ACP (n-C10:0ACP) + Nicotinamide adenine dinucleotide | cytosol | 1.3.1.9 | ECP030230812_RS17255 | -
3-oxoacyl-[acyl-carrier-protein] synthase (n-C12:0) | Decanoyl-ACP (n-C10:0ACP) + proton + Malonyl-[acyl-carrier protein] → 3-Oxododecanoyl-[acyl-carrier protein] + acyl carrier protein + Carbon dioxide | cytosol | 2.3.1.41 | (ECP030230812_RS18125 and ECP030230812_RS18145) or ECP030230812_RS12275 | -
3-oxoacyl-[acyl-carrier-protein] reductase (n-C12:0) | 3-Oxododecanoyl-[acyl-carrier protein] + proton + Nicotinamide adenine dinucleotide phosphate - reduced ⇌ (R)-3-Hydroxydodecanoyl-[acyl-carrier protein] + Nicotinamide adenine dinucleotide phosphate | cytosol | 1.1.1.100 | ECP030230812_RS18135 or ECP030230812_RS02545 | -
3-hydroxyacyl-[acyl-carrier-protein] dehydratase (n-C12:0) | (R)-3-Hydroxydodecanoyl-[acyl-carrier protein] → Water + trans-Dodec-2-enoyl-[acyl-carrier protein] | cytosol | 4.2.1.59 | - | -
enoyl-[acyl-carrier-protein] reductase (NADH) (n-C12:0) | proton + Nicotinamide adenine dinucleotide - reduced + trans-Dodec-2-enoyl-[acyl-carrier protein] → Dodecanoyl-ACP (n-C12:0ACP) + Nicotinamide adenine dinucleotide | cytosol | 1.3.1.9 | ECP030230812_RS17255 | -
3-oxoacyl-[acyl-carrier-protein] synthase (n-C14:0) | Dodecanoyl-ACP (n-C12:0ACP) + proton + Malonyl-[acyl-carrier protein] → 3-Oxotetradecanoyl-[acyl-carrier protein] + acyl carrier protein + Carbon dioxide | cytosol | 2.3.1.41 | (ECP030230812_RS18125 and ECP030230812_RS18145) or ECP030230812_RS12275 | -
3-oxoacyl-[acyl-carrier-protein] reductase (n-C14:0) | 3-Oxotetradecanoyl-[acyl-carrier protein] + proton + Nicotinamide adenine dinucleotide phosphate - reduced ⇌ (R)-3-Hydroxytetradecanoyl-[acyl-carrier protein] + Nicotinamide adenine dinucleotide phosphate | cytosol | 1.1.1.100 | ECP030230812_RS02545 or ECP030230812_RS18135 | -
3-hydroxyacyl-[acyl-carrier-protein] dehydratase (n-C14:0) | (R)-3-Hydroxytetradecanoyl-[acyl-carrier protein] → Water + trans-Tetradec-2-enoyl-[acyl-carrier protein] | cytosol | 4.2.1.59 | - | -
enoyl-[acyl-carrier-protein] reductase (NADH) (n-C14:0) | proton + Nicotinamide adenine dinucleotide - reduced + trans-Tetradec-2-enoyl-[acyl-carrier protein] → Myristoyl-ACP (n-C14:0ACP) + Nicotinamide adenine dinucleotide | cytosol | 1.3.1.9 | ECP030230812_RS17255 | -
3-oxoacyl-[acyl-carrier-protein] synthase (n-C16:0) | proton + Malonyl-[acyl-carrier protein] + Myristoyl-ACP (n-C14:0ACP) → 3-Oxohexadecanoyl-[acyl-carrier protein] + acyl carrier protein + Carbon dioxide | cytosol | 2.3.1.41 | (ECP030230812_RS18145 and ECP030230812_RS18125) or ECP030230812_RS12275 | -
3-oxoacyl-[acyl-carrier-protein] reductase (n-C16:0) | 3-Oxohexadecanoyl-[acyl-carrier protein] + proton + Nicotinamide adenine dinucleotide phosphate - reduced ⇌ R-3-hydroxypalmitoyl-[acyl-carrier protein] + Nicotinamide adenine dinucleotide phosphate | cytosol | 1.1.1.100 | ECP030230812_RS18135 or ECP030230812_RS02545 | -
3-hydroxyacyl-[acyl-carrier-protein] dehydratase (n-C16:0) | R-3-hydroxypalmitoyl-[acyl-carrier protein] → Water + trans-Hexadec-2-enoyl-[acyl-carrier protein] | cytosol | 4.2.1.59 | - | -
enoyl-[acyl-carrier-protein] reductase (NADH) (n-C16:0) | proton + Nicotinamide adenine dinucleotide - reduced + trans-Hexadec-2-enoyl-[acyl-carrier protein] → Nicotinamide adenine dinucleotide + Palmitoyl-ACP (n-C16:0ACP) | cytosol | 1.3.1.9 | ECP030230812_RS17255 | -
3-oxoacyl-[acyl-carrier-protein] synthase (n-C18:0) | proton + Malonyl-[acyl-carrier protein] + Palmitoyl-ACP (n-C16:0ACP) → 3-Oxooctadecanoyl-[acyl-carrier protein] + acyl carrier protein + Carbon dioxide | cytosol | 2.3.1.41 | ECP030230812_RS18145 and ECP030230812_RS18125 | -
3-oxoacyl-[acyl-carrier-protein] reductase (n-C18:0) | 3-Oxooctadecanoyl-[acyl-carrier protein] + proton + Nicotinamide adenine dinucleotide phosphate - reduced ⇌ (R)-3-Hydroxyoctadecanoyl-[acyl-carrier protein] + Nicotinamide adenine dinucleotide phosphate | cytosol | 1.1.1.100 | ECP030230812_RS02545 or ECP030230812_RS18135 | -
3-hydroxyacyl-[acyl-carrier-protein] dehydratase (n-C18:0) | (R)-3-Hydroxyoctadecanoyl-[acyl-carrier protein] → Water + trans-octadec-2-enoyl-[acyl-carrier protein] | cytosol | 4.2.1.59 | - | -
enoyl-[acyl-carrier-protein] reductase (NADH) (n-C18:0) | proton + Nicotinamide adenine dinucleotide - reduced + trans-octadec-2-enoyl-[acyl-carrier protein] → Nicotinamide adenine dinucleotide + Octadecanoyl-ACP (n-C18:0ACP) | cytosol | 1.3.1.9 | ECP030230812_RS17255 | -

Genes: ECP030230812_RS02545, ECP030230812_RS18135, ECP030230812_RS18145, ECP030230812_RS18125, ECP030230812_RS12275, ECP030230812_RS17255, ECP030230812_RS12195, ECP030230812_RS04585, ECP030230812_RS02555, ECP030230812_RS14980

Subsystem: Fatty acid synthesis